AGORA2 Streptococcus salivarius SK126: Drug metabolism
Organism: Streptococcus salivarius SK126
4 reactions and 2 genes.

1. Chloramphenicol Microbiota nitroreduction (CAP_NR)
   Chloramphenicol + H+ + NADPH <=> H2O + NADP+ + Nitrosochloramphenicol  (cytosol)
   Genes: 596322.3.1196.peg

2. Clonazepam Microbiota nitroreduction (CZP_NR)
   Clonazepam + 3 H+ + 3 NADPH <=> 7-Aminoclonazepam + 2 H2O + 3 NADP+  (cytosol)
   Genes: 596322.3.1196.peg

3. Cytidine Deaminase (Gemcitabine) (DFDCYTDD)
   Gemcitabine + H2O + H+ => 2,2-Difluorodeoxyuridine + Ammonium  (cytosol)
   Genes: 596322.3.1105.peg

4. Nitrazepam Microbiota nitroreduction (NZP_NR)
   3 H+ + 3 NADPH + Nitrazepam, Benzalin, Neozepam <=> 7-Amino Nitrozepam + 2 H2O + 3 NADP+  (cytosol)
   Genes: 596322.3.1196.peg

Genes: 596322.3.1196.peg, 596322.3.1105.peg